451.12 (emmamglass/PATHGENN): Alanine, aspartate and glutamate metabolism
Organism: Legionella micdadei
20 reactions and 27 genes.
The model file names no subsystems; reactions are grouped by the subsystem or pathway that their identifiers have in BiGG, VMH, KEGG or MetaCyc, so a group may be only a fragment of its pathway.
Gene identifiers with a prefix, such as tmc:LMI_0554, appear to be sequence matches in KEGG and can belong to other species.

reaction | equation | compartment | EC | gene rule | PMID
2-(Nomega-L-arginino)succinate arginine-lyase (fumarate-forming) | L-Argininosuccinate ⇌ L-Arginine + Fumarate | cytosol | 4.3.2.1 | tmc:LMI_0554 | -
L-Aspartate ammonia-lyase | L-Aspartate ⇌ NH3 + Fumarate | cytosol | 3.5.1.38, 4.3.1.1 | ial:IALB_2646 or nev:NTE_00759 | -
2-Oxosuccinamate amidohydrolase | 2-Oxosuccinamate + H2O ⇌ NH3 + Oxaloacetate | cytosol | 3.5.1.-, 3.5.1.3 | hgn:E6W36_08880 | -
2-oxoglutarate-glutamate aminotransferase | 2-Oxoglutarate + L-Aspartate ⇌ L-Glutamate + Oxaloacetate | cytosol | 2.6.1.1 | tmc:LMI_0039 | -
Glutamate Dehydrogenase 2 | H2O + NADP + L-Glutamate ⇌ NADPH + NH3 + 2-Oxoglutarate + H+ | cytosol | 1.4.1.3, 1.4.1.4 | sacz:AOT14_29160 or cex:CSE_04160 | -
2-Oxoglutaramate amidohydrolase | 2-Oxoglutaramate + H2O ⇌ NH3 + 2-Oxoglutarate | cytosol | 3.5.1.-, 3.5.1.111, 3.5.1.3 | hgn:E6W36_08880 | -
ALT | 2-Oxoglutarate + L-Alanine ⇌ Pyruvate + L-Glutamate | cytosol | 2.6.1.2 | lhk:LHK_02491 | -
L-Alanine:NAD+ oxidoreductase (deaminating) | H2O + NAD + L-Alanine ⇌ NADH + NH3 + Pyruvate + H+ | cytosol | 1.4.1.1 | tmc:LMI_1172 | -
Glutamate-Ammonia Ligase | ATP + NH3 + L-Glutamate → ADP + Phosphate + L-Glutamine + H+ | cytosol | 6.3.1.2 | tmc:LMI_1767 | -
GLUN | H2O + L-Glutamine → NH3 + L-Glutamate | cytosol | 3.5.1.2, 3.5.1.38, 6.3.5.4 | tmc:LMI_0553 or luo:HHL09_16140 or tmc:LMI_2657 or tmc:LMI_0552 or tmc:LMI_0986 or fper:ACH24_05655 or haxi:HAALTHF_04080n or tmc:LMI_1226 | -
GOGAT | NADP + 2 L-Glutamate ⇌ NADPH + 2-Oxoglutarate + L-Glutamine + H+ | cytosol | 1.4.1.13 | cex:CSE_04160 | -
L-Glutamate:NAD+ oxidoreductase (deaminating) | H2O + NAD + L-Glutamate ⇌ NADH + NH3 + 2-Oxoglutarate + H+ | cytosol | 1.4.1.2, 1.4.1.3, 1.4.1.4 | tmc:LMI_1462 or tmc:LMI_3019 | -
Glucosamine--Fructose-6-Phosphate Aminotransferase (Isomerizing) | L-Glutamine + D-fructose-6-phosphate ⇌ L-Glutamate + D-Glucosamine phosphate | cytosol | 2.6.1.16 | tmc:LMI_0176 or fsi:Flexsi_0129 | -
(S)-1-Pyrroline-5-Carboxylate:Nadp+ Oxidoreductase | 2 H2O + NADP + 1-Pyrroline-5-carboxylate ⇌ NADPH + L-Glutamate + H+ | cytosol | 1.5.1.12 | tmc:LMI_1881 | -
1-Pyrroline-5-Carboxylate Dehydrogenase | 2 H2O + NAD + 1-Pyrroline-5-carboxylate ⇌ NADH + L-Glutamate + H+ | cytosol | 1.5.1.12 | tmc:LMI_1881 | -
Succinate-Semialdehyde Dehydrogenase (Nad(P)+) | 4-Oxobutanoate + H2O + NADP ⇌ NADPH + Succinate + 2 H+ | cytosol | 1.2.1.16, 1.2.1.79 | tmc:LMI_1460 | -
Succinate-semialdehyde dehydrogenase | H2O + NAD + 4-Oxobutanoate ⇌ NADH + Succinate + 2 H+ | cytosol | 1.2.1.16, 1.2.1.24 | tmc:LMI_1460 | -
ASNN | L-Asparagine + H2O → NH3 + L-Aspartate | cytosol | 3.5.1.1, 3.5.1.38 | tmc:LMI_0124 | -
L-Aspartate:ammonia ligase (AMP-forming) | ATP + NH3 + L-Aspartate → PPi + AMP + 2 H+ + L-Asparagine | cytosol | 6.3.1.1, 6.3.5.4 | tmc:LMI_2177 | -
L-ASPARTATE-OXIDASE-RXN | H2O + O2 + L-Aspartate → NH3 + H2O2 + Oxaloacetate | cytosol | 1.4.3.16, 1.4.3.2 | tmc:LMI_2089 | -

Genes: tmc:LMI_0553, luo:HHL09_16140, tmc:LMI_2657, tmc:LMI_0552, tmc:LMI_0986, fper:ACH24_05655, haxi:HAALTHF_04080n, tmc:LMI_1226, sacz:AOT14_29160, cex:CSE_04160, tmc:LMI_1767, tmc:LMI_0554, hgn:E6W36_08880, tmc:LMI_1460, lhk:LHK_02491, ial:IALB_2646, nev:NTE_00759, tmc:LMI_0124, tmc:LMI_1881, tmc:LMI_0039, tmc:LMI_2177, tmc:LMI_2089, tmc:LMI_1462, tmc:LMI_3019, tmc:LMI_1172, tmc:LMI_0176, fsi:Flexsi_0129